Carbon metabolism - Leuconostoc suionicum
KEGG pathway lsu01200
Organism: Leuconostoc suionicum (Prokaryotes > Bacteria > Bacilli > Leuconostoc)
Genes are placed on KEGG's reference pathway by orthology. The organism may not use every step.
Class: Pathway map

[Glycolysis, core module involving three-carbon compounds (module M00002, complete in this genome)]
1. Glycerone phosphate <=> D-Glyceraldehyde 3-phosphate. D-Glyceraldehyde 3-phosphate <=> Glycerone phosphate (R01015, EC 5.3.1.1). Catalysed by triosephosphate isomerase (TIM): A6B45_01085.
2. D-Glyceraldehyde 3-phosphate <=> 3-Phospho-D-glyceroyl phosphate. D-Glyceraldehyde 3-phosphate + Orthophosphate + NAD+ <=> 3-Phospho-D-glyceroyl phosphate + NADH + H+ (R01061, EC 1.2.1.12). Catalysed by glyceraldehyde 3-phosphate dehydrogenase (phosphorylating): A6B45_01415.
3. 3-Phospho-D-glyceroyl phosphate <=> 3-Phospho-D-glycerate. ATP + 3-Phospho-D-glycerate <=> ADP + 3-Phospho-D-glyceroyl phosphate (R01512, EC 2.7.2.3). Catalysed by phosphoglycerate kinase: A6B45_09265.
4. 3-Phospho-D-glycerate <=> 2-Phospho-D-glycerate. 2-Phospho-D-glycerate <=> 3-Phospho-D-glycerate (R01518, EC 5.4.2.11). Catalysed by 2,3-bisphosphoglycerate-dependent phosphoglycerate mutase: A6B45_03795, A6B45_07625, gpmA (A6B45_09035).
5. 2-Phospho-D-glycerate <=> Phosphoenolpyruvate. 2-Phospho-D-glycerate <=> Phosphoenolpyruvate + H2O (R00658, EC 4.2.1.11). Catalysed by enolase 1/2/3: eno (A6B45_01090).
6. Phosphoenolpyruvate => Pyruvate. ATP + Pyruvate <=> ADP + Phosphoenolpyruvate (R00200, EC 2.7.1.40). Catalysed by pyruvate kinase: A6B45_03755.

[Pentose phosphate pathway, oxidative phase, glucose-6P => ribulose-5P (module M00006, complete in this genome)]
1. beta-D-Glucose 6-phosphate => D-Glucono-1,5-lactone 6-phosphate. beta-D-Glucose 6-phosphate + NADP+ <=> D-Glucono-1,5-lactone 6-phosphate + NADPH + H+ (R02736, EC 1.1.1.363, 1.1.1.49). Catalysed by glucose-6-phosphate 1-dehydrogenase: A6B45_09745. Alternatively: beta-D-Glucose 6-phosphate + NAD+ <=> D-Glucono-1,5-lactone 6-phosphate + NADH + H+ (R10907, EC 1.1.1.363). Catalysed by glucose-6-phosphate 1-dehydrogenase: A6B45_09745.
2. D-Glucono-1,5-lactone 6-phosphate => 6-Phospho-D-gluconate. D-Glucono-1,5-lactone 6-phosphate + H2O <=> 6-Phospho-D-gluconate (R02035, EC 3.1.1.31). Catalysed by 6-phosphogluconolactonase: A6B45_03175.
3. 6-Phospho-D-gluconate => D-Ribulose 5-phosphate. 6-Phospho-D-gluconate + NADP+ <=> D-Ribulose 5-phosphate + CO2 + NADPH + H+ (R01528, EC 1.1.1.44). Catalysed by 6-phosphogluconate dehydrogenase: A6B45_02675, A6B45_04470. Alternatively: 6-Phospho-D-gluconate + NAD+ <=> D-Ribulose 5-phosphate + CO2 + NADH + H+ (R10221, EC 1.1.1.343). Catalysed by 6-phosphogluconate dehydrogenase: A6B45_02675, A6B45_04470.

[Cysteine biosynthesis, serine => cysteine (module M00021, complete in this genome)]
1. L-Serine => O-Acetyl-L-serine. L-Serine + Acetyl-CoA <=> O-Acetyl-L-serine + CoA (R00586, EC 2.3.1.30). Catalysed by serine O-acetyltransferase: A6B45_06030.
2. O-Acetyl-L-serine + Hydrogen sulfide => L-Cysteine. O-Acetyl-L-serine + Hydrogen sulfide <=> L-Cysteine + Acetate (R00897, EC 2.5.1.47). Catalysed by cysteine synthase: A6B45_06020.

[Phosphate acetyltransferase-acetate kinase pathway, acetyl-CoA => acetate (module M00579, complete in this genome)]
1. Acetyl-CoA <=> Acetyl phosphate. Acetyl-CoA + Orthophosphate <=> CoA + Acetyl phosphate (R00230, EC 2.3.1.8). Catalysed by phosphate acetyltransferase: A6B45_06915.
2. Acetyl phosphate <=> Acetate. ATP + Acetate <=> ADP + Acetyl phosphate (R00315, EC 2.7.2.1). Catalysed by acetate kinase: A6B45_02270, A6B45_05985.

[Pentose phosphate pathway (Pentose phosphate cycle) (module M00004, partly present)]
1. beta-D-Glucose 6-phosphate => D-Glucono-1,5-lactone 6-phosphate. Reaction R02736 (A6B45_09745), as in step 1 of module M00006. Alternatively: Reaction R10907 (A6B45_09745), as in step 1 of module M00006.
2. D-Glucono-1,5-lactone 6-phosphate => 6-Phospho-D-gluconate. Reaction R02035 (A6B45_03175), as in step 2 of module M00006.
3. 6-Phospho-D-gluconate => D-Ribulose 5-phosphate. Reaction R01528 (A6B45_02675, A6B45_04470), as in step 3 of module M00006. Alternatively: Reaction R10221 (A6B45_02675, A6B45_04470), as in step 3 of module M00006.
4. D-Ribulose 5-phosphate <=> D-Xylulose 5-phosphate (R01529, EC 5.1.3.1). Catalysed by ribulose-phosphate 3-epimerase: A6B45_07130.
5. From the product of step 3: D-Ribulose 5-phosphate <=> D-Ribose 5-phosphate. D-Ribose 5-phosphate <=> D-Ribulose 5-phosphate (R01056, EC 5.3.1.6). Catalysed by ribose 5-phosphate isomerase A: A6B45_00660, A6B45_03050, A6B45_03855.
6. D-Ribose 5-phosphate + D-Xylulose 5-phosphate <=> Sedoheptulose 7-phosphate + D-Glyceraldehyde 3-phosphate. Sedoheptulose 7-phosphate + D-Glyceraldehyde 3-phosphate <=> D-Ribose 5-phosphate + D-Xylulose 5-phosphate (R01641, EC 2.2.1.1). Catalysed by transketolase: A6B45_05565.
7. Sedoheptulose 7-phosphate + D-Glyceraldehyde 3-phosphate <=> D-Erythrose 4-phosphate + D-Fructose 6-phosphate. Reaction R08575. No gene is listed for this step.
8. D-Erythrose 4-phosphate + D-Xylulose 5-phosphate <=> D-Fructose 6-phosphate + D-Glyceraldehyde 3-phosphate. D-Fructose 6-phosphate + D-Glyceraldehyde 3-phosphate <=> D-Erythrose 4-phosphate + D-Xylulose 5-phosphate (R01067, EC 2.2.1.1). Catalysed by transketolase: A6B45_05565.
9. D-Fructose 6-phosphate <=> alpha-D-Glucose 6-phosphate. alpha-D-Glucose 6-phosphate <=> D-Fructose 6-phosphate (R13199, EC 5.3.1.9). Catalysed by glucose-6-phosphate isomerase: pgi (A6B45_01710).
10. alpha-D-Glucose 6-phosphate <=> beta-D-Glucose 6-phosphate (R02739, EC 5.3.1.9). Catalysed by glucose-6-phosphate isomerase: pgi.

[Serine biosynthesis, glycerate-3P => serine (module M00020, partly present)]
1. 3-Phospho-D-glycerate => 3-Phosphonooxypyruvate. 3-Phospho-D-glycerate + NAD+ <=> 3-Phosphonooxypyruvate + NADH + H+ (R01513, EC 1.1.1.95). Catalysed by D-3-phosphoglycerate dehydrogenase / 2-oxoglutarate reductase: A6B45_02150, A6B45_02435, A6B45_05895, A6B45_06900.
2. 3-Phosphonooxypyruvate => O-Phospho-L-serine. O-Phospho-L-serine + 2-Oxoglutarate <=> 3-Phosphonooxypyruvate + L-Glutamate (R04173, EC 2.6.1.52). Catalysed by phosphoserine aminotransferase: A6B45_06905.
3. O-Phospho-L-serine => L-Serine. Reaction R00582. No gene is listed for this step.

[Further reactions]
Acetyl-CoA => Malonyl-CoA. ATP + Acetyl-CoA + HCO3- <=> ADP + Orthophosphate + Malonyl-CoA (R00742, EC 6.4.1.2). Catalysed by acetyl-CoA carboxylase, biotin carboxylase subunit: A6B45_01475, A6B45_04885, A6B45_07755; acetyl-CoA carboxylase carboxyl transferase subunit alpha: A6B45_01485; acetyl-CoA carboxylase carboxyl transferase subunit beta: A6B45_01480; acetyl-CoA carboxylase biotin carboxyl carrier protein: A6B45_01465, A6B45_04880, A6B45_07760.
Acetoacetyl-CoA <=> Acetyl-CoA. 2 Acetyl-CoA <=> CoA + Acetoacetyl-CoA (R00238, EC 2.3.1.9). Catalysed by acetyl-CoA C-acetyltransferase: A6B45_03835.
Phosphoenolpyruvate => Oxaloacetate. Orthophosphate + Oxaloacetate <=> H2O + Phosphoenolpyruvate + CO2 (R00345, EC 4.1.1.31). Catalysed by phosphoenolpyruvate carboxylase: A6B45_08085.
alpha-D-Glucose => alpha-D-Glucose 6-phosphate. ATP + alpha-D-Glucose <=> ADP + alpha-D-Glucose 6-phosphate (R01786, EC 2.7.1.2). Catalysed by glucokinase: A6B45_03270.
Glycine => L-Serine. 5,10-Methylenetetrahydrofolate + Glycine + H2O <=> Tetrahydrofolate + L-Serine (R00945, EC 2.1.2.1). Catalysed by glycine hydroxymethyltransferase: glyA (A6B45_03820).
Hydroxypyruvate => D-Glycerate. D-Glycerate + NAD+ <=> Hydroxypyruvate + NADH + H+ (R01388, EC 1.1.1.29). Catalysed by glycerate dehydrogenase: A6B45_04605.
Glycine => Ammonia. Glycine + Tetrahydrofolate + NAD+ <=> 5,10-Methylenetetrahydrofolate + Ammonia + CO2 + NADH + H+ (R01221, EC 1.4.1.27). Catalysed by dihydrolipoyl dehydrogenase: A6B45_03580.
Formate + Tetrahydrofolate => 10-Formyltetrahydrofolate. Tetrahydrofolate + Formate + ATP <=> ADP + Orthophosphate + 10-Formyltetrahydrofolate (R00943, EC 6.3.4.3). Catalysed by formate--tetrahydrofolate ligase: A6B45_03395.
10-Formyltetrahydrofolate => 5,10-Methenyltetrahydrofolate. 5,10-Methenyltetrahydrofolate + H2O <=> 10-Formyltetrahydrofolate + H+ (R01655, EC 3.5.4.9). Catalysed by methylenetetrahydrofolate dehydrogenase (NADP+) / methenyltetrahydrofolate cyclohydrolase: A6B45_02225.
5,10-Methenyltetrahydrofolate => 5,10-Methylenetetrahydrofolate. 5,10-Methylenetetrahydrofolate + NADP+ <=> 5,10-Methenyltetrahydrofolate + NADPH (R01220, EC 1.5.1.5). Catalysed by methylenetetrahydrofolate dehydrogenase (NADP+) / methenyltetrahydrofolate cyclohydrolase: A6B45_02225.
5,10-Methylenetetrahydrofolate => 5-Methyltetrahydrofolate. 5-Methyltetrahydrofolate + NAD+ <=> 5,10-Methylenetetrahydrofolate + NADH + H+ (R07168, EC 1.5.1.54). Catalysed by methylenetetrahydrofolate reductase (NADH): A6B45_08620.
2-Dehydro-3-deoxy-D-gluconate => 2-Dehydro-3-deoxy-6-phospho-D-gluconate. ATP + 2-Dehydro-3-deoxy-D-gluconate <=> ADP + 2-Dehydro-3-deoxy-6-phospho-D-gluconate (R01541, EC 2.7.1.45). Catalysed by 2-dehydro-3-deoxygluconokinase: A6B45_02430.
Dihydrolipoylprotein => Lipoylprotein. Dihydrolipoylprotein + NAD+ <=> Lipoylprotein + NADH + H+ (R03815, EC 1.8.1.4). Catalysed by dihydrolipoyl dehydrogenase: A6B45_03580.
D-Ribose 5-phosphate <=> 5-Phospho-alpha-D-ribose 1-diphosphate. ATP + D-Ribose 5-phosphate <=> AMP + 5-Phospho-alpha-D-ribose 1-diphosphate (R01049, EC 2.7.6.1). Catalysed by ribose-phosphate pyrophosphokinase: A6B45_03375, A6B45_09415.
Pyruvate => Acetyl-CoA. Pyruvate + CoA + NAD+ <=> Acetyl-CoA + CO2 + NADH + H+ (R00209, EC 1.2.1.104). Catalysed by pyruvate dehydrogenase E1 component subunit alpha: A6B45_03565; pyruvate dehydrogenase E1 component subunit beta: A6B45_03570; dihydrolipoyl dehydrogenase: A6B45_03580; pyruvate dehydrogenase E2 component (dihydrolipoyllysine-residue acetyltransferase): A6B45_03575.
2-Oxoglutarate => Succinyl-CoA. 2-Oxoglutarate + CoA + NAD+ <=> Succinyl-CoA + CO2 + NADH + H+ (R08549, EC 1.2.1.105). Catalysed by dihydrolipoyl dehydrogenase: A6B45_03580.
alpha-D-Glucose 6-phosphate <=> beta-D-Fructose 6-phosphate (R02740, EC 5.3.1.9). Catalysed by glucose-6-phosphate isomerase: pgi.
L-Serine => Ammonia + Pyruvate. L-Serine <=> Pyruvate + Ammonia (R00220, EC 4.3.1.19). Catalysed by threonine dehydratase: A6B45_09440.
D-Gluconic acid => 6-Phospho-D-gluconate. ATP + D-Gluconic acid <=> ADP + 6-Phospho-D-gluconate (R01737, EC 2.7.1.12). Catalysed by gluconokinase: A6B45_02680.

[Modules complete in this genome]
Cysteine biosynthesis, serine => cysteine (M00021)
Glycolysis, core module involving three-carbon compounds (M00002)
PRPP biosynthesis, ribose-5P => PRPP (M00005)
Pentose phosphate pathway, oxidative phase, glucose-6P => ribulose-5P (M00006)
Phosphate acetyltransferase-acetate kinase pathway, acetyl-CoA => acetate (M00579)
Pyruvate oxidation, pyruvate => acetyl-CoA (M00307)
